Path2Models BMID000000140704: Butirosin and neomycin biosynthesis
Organism: Mycobacterium sp. (strain MCS)
3 reactions and 10 genes.
The model assigns no subsystems; reactions are grouped by the KEGG pathway of their KEGG reaction, so a group may be only a fragment of its pathway. Arrows are two-way because the pipeline did not curate directions.

- H(+) + beta-D-glucose 6-phosphate(2-) + ADP <=> ATP + D-glucopyranose in the intracellular. ATP:D-glucose 6-phosphotransferase (EC 2.7.1.1, 2.7.1.2), encoded by Mmcs_0965.
- 2 H(+) + flavin mononucleotide + NADPH <=> FMNH2 + NADP(+) in the intracellular. FMNH2:NADP+ oxidoreductase (EC 1.5.1.-, 1.5.1.29, 1.5.1.38, 1.5.1.39), encoded by Mmcs_3780 or Mmcs_4899 or MetaCyc_GHQ8_1826_MONOMER or MetaCyc_GHQ8_3817_MONOMER or MetaCyc_GHQ8_4953_MONOMER.
- 2 H(+) + NADH(2-) + flavin mononucleotide <=> FMNH2 + NAD(+) in the intracellular. FMNH2:NAD+ oxidoreductase (EC 1.5.1.-, 1.5.1.29, 1.5.1.39, 1.5.1.41, 1.5.1.42), encoded by Mmcs_3780 or Mmcs_4899 or MetaCyc_GHQ8_292_MONOMER or MetaCyc_GHQ8_1212_MONOMER or MetaCyc_GHQ8_4541_MONOMER or MetaCyc_GHQ8_5356_MONOMER.

Genes: Mmcs_0965, Mmcs_3780, Mmcs_4899, MetaCyc_GHQ8_1826_MONOMER, MetaCyc_GHQ8_3817_MONOMER, MetaCyc_GHQ8_4953_MONOMER, MetaCyc_GHQ8_292_MONOMER, MetaCyc_GHQ8_1212_MONOMER, MetaCyc_GHQ8_4541_MONOMER, MetaCyc_GHQ8_5356_MONOMER